AGORA2 Streptococcus agalactiae GB00932: Vitamin A metabolism
Organism: Streptococcus agalactiae GB00932
4 reactions and 6 genes.

1. Retinol Dehydrogenase (All-Trans), EC 1.1.1.1, 1.1.1.105
   Nicotinamide adenine dinucleotide + All-trans-Retinol <=> proton + Nicotinamide adenine dinucleotide - reduced + All-trans-Retinal  (cytosol)
   Genes: SAG0363_RS117555 or QOR44_RS07990 or SAG0363_RS117550

2. Retinol Isomerase (11-Cis), EC 5.2.1.7
   All-trans-Retinol <=> 11-cis-retinol  (cytosol)
   Genes: tpiA

3. Long-Chain-Alcohol O-Fatty-Acyltransferase, EC 2.3.1.75, 2.3.1.76, 2.3.1.135
   Palmitoyl-CoA (n-C16:0CoA) + 11-cis-retinol <=> 11-Cis-Retinyl-Palmitate + Coenzyme A  (cytosol)
   Genes: SAG0363_RS112260 or WP_032455489.1

4. Acyl-CoA:retinol O-acyltransferase
   Acyl coenzyme A + All-trans-Retinol <=> Retinyl Ester + Coenzyme A + proton  (cytosol)
   Genes: WP_032455489.1 or SAG0363_RS112260

Genes: SAG0363_RS112260, WP_032455489.1, SAG0363_RS117555, QOR44_RS07990, SAG0363_RS117550, tpiA